P3_B3 (Mvgnu/glyclact): Fatty Acid Metabolism
Organism: an organism or community that the file does not name
7 reactions and 1 gene.
The model file names no subsystems; reactions are grouped by the subsystem or pathway that their identifiers have in BiGG, VMH, KEGG or MetaCyc, so a group may be only a fragment of its pathway.

1. 2 4 dienoyl CoA reductase (24DECOAR)
   2 trans 4 cis decadienoyl CoA + H+ + NADPH -> Trans-Dec-2-enoyl-CoA + NADP+  (cytosol)
   Genes: KONNABIK_01857

2. 3R 3 Hydroxypentanoyl CoA reductase (3HPTNCOAR)
   3-Hydroxypentoyl-CoA + NADP+ -> 3 Oxopentanoyl CoA + H+ + NADPH  (cytosol)

3. 3 Oxopentanoyl CoA thiolase (KAT33)
   3 Oxopentanoyl CoA + CoA -> Acetyl-CoA + Propanoyl-CoA  (cytosol)

4. FAO11
   ATP + 8 CoA + 6 FAD + 7 H2O + Hexadecenoate (n-C16:1) + 7 NAD+ -> 8 Acetyl-CoA + AMP + 6 FADH2 + 7 H+ + 7 NADH + Diphosphate  (cytosol)

5. Fatty acid oxidation (octadecanoate) (FAO3)
   ATP + 9 CoA + 8 FAD + 8 H2O + 8 NAD+ + Octadecanoate (n-C18:0) -> 9 Acetyl-CoA + AMP + 8 FADH2 + 8 H+ + 8 NADH + Diphosphate  (cytosol)

6. Fatty acid synthase  n C120 (FAS120), EC 2.3.1.85
   Decanoate (n-C10:0) + 3 H+ + Malonyl CoA + 2 NADPH -> CO2 + CoA + Dodecanoate (n-C12:0) + H2O + 2 NADP+  (cytosol)

7. PLCD
   H2O + Phosphatidyl 1D myo inositol -> 1,2-Diacyl-sn-glycerol (dihexadecanoyl, n-C16:0) + H+ + 1D-myo-Inositol 1-phosphate  (cytosol)